One subsystem of AGORA2 Providencia stuartii ATCC 25827, a genome-scale metabolic model of Providencia stuartii ATCC 25827, version 2.01: 9 reactions and 19 genes.
Reactions are grouped by the subsystem they have in other AGORA2 strains.

1. Alanine Racemase, EC 5.1.1.1
   L-alanine <=> D-alanine  (cytoplasm)
   Genes: 471874.6.1936.peg or 471874.6.3290.peg
   Rhea 20252; KEGG R00401; MetaNetX MNXR95693

2. D-alanine--D-alanine ligase (EC 6.3.2.4)
   2 D-alanine + ATP => ADP + D-Alanyl-D-alanine + H+ + phosphate  (cytoplasm)
   Genes: 471874.6.peg.1755 or 471874.6.peg.2517
   MetaNetX MNXR614

3. D-Amino acid dehydrogenase, EC 1.4.99.1
   D-alanine + FAD + H2O => FADH2 + Ammonium + Pyruvate  (cytoplasm)
   Genes: 471874.6.peg.1937 or 471874.6.peg.2780
   MetaNetX MNXR82105

4. Argininosuccinate Lyase, EC 4.3.2.1
   N(omega)-(L-Arginino)succinate <=> L-arginine + Fumarate  (cytoplasm)
   Genes: 471874.6.2074_25.peg or 471874.6.3296_26.peg
   Rhea 24023; KEGG R01086; MetaNetX MNXR95948

5. Argininosuccinate Synthase, EC 6.3.4.5
   L-aspartate + ATP + L-citrulline => AMP + N(omega)-(L-Arginino)succinate + H+ + Diphosphate  (cytoplasm)
   Genes: 471874.6.3297_23.peg
   Rhea 10935; KEGG R01954; MetaNetX MNXR95949

6. asparagine synthetase, EC 6.3.1.1
   L-aspartate + ATP + Ammonium => AMP + L-asparagine + H+ + Diphosphate  (cytoplasm)
   Genes: 471874.6.3107.peg
   MetaNetX MNXR81756

7. L-Asparagine Amidohydrolase / Cyanoamino Acid Metabolism / Nitrogen Metabolism Ec:3.5.1.1 Ec:3.5.1.38
   L-asparagine + H2O => L-aspartate + Ammonium  (cytoplasm)
   Genes: 471874.6.1927_16.peg or 471874.6.963_15.peg
   MetaNetX MNXR81754

8. L-aspartase, EC 4.3.1.1
   L-aspartate => Fumarate + Ammonium  (cytoplasm)
   Genes: 471874.6.peg.3305 or 471874.6.peg.3725 or 471874.6.peg.3743 or 471874.6.peg.4059
   Rhea 16604; KEGG R00490; MetaNetX MNXR96099

9. Aspartate Transaminase, EC 2.6.1.1
   2-Oxoglutarate + L-aspartate <=> L-glutamate + Oxaloacetate  (cytoplasm)
   Genes: 471874.6.1734.peg or 471874.6.1781.peg or 471874.6.997.peg
   Rhea 21827; KEGG R00355; MetaNetX MNXR96079

Genes: 471874.6.peg.1755, 471874.6.peg.2517, 471874.6.1936.peg, 471874.6.3290.peg, 471874.6.2074_25.peg, 471874.6.3296_26.peg, 471874.6.3297_23.peg, 471874.6.3107.peg, 471874.6.peg.3305, 471874.6.peg.3725, 471874.6.peg.3743, 471874.6.peg.4059, 471874.6.1734.peg, 471874.6.1781.peg, 471874.6.997.peg, 471874.6.peg.1937, 471874.6.peg.2780, 471874.6.1927_16.peg, 471874.6.963_15.peg

Subsystem: Alanine and aspartate metabolism